iTgon (maureencarey/paradigm): Citric Acid Cycle
Organism: an organism or community that the file does not name
17 reactions.
The model file names no subsystems; reactions are grouped by the subsystem or pathway that their identifiers have in BiGG, VMH, KEGG or MetaCyc, so a group may be only a fragment of its pathway.

1. Fumarase  mitochondrial, EC 4.2.1.2
   Fumarate + H2O <=> L-Malate  (mitochondrion)
   Rhea 12461, 12460; KEGG R01082; MetaNetX MNXR99705

2. Malate dehydrogenase  mitochondrial, EC 1.1.1.299, 1.1.1.37
   L-Malate + NAD+ <=> H+ + NADH + Oxaloacetate  (mitochondrion)
   Rhea 21432, 21433; KEGG R00342; MetaNetX MNXR101439

3. Isocitrate dehydrogenase  NADP, EC 1.1.1.42
   Isocitrate + NADP+ <=> 2-Oxoglutarate + CO2 + NADPH  (mitochondrion)
   Rhea 19631, 19629; KEGG R00267; MetaNetX MNXR100781

4. 2-oxoglutarate dehydrogenase, EC 2.3.1.61, 1.2.1.52, 1.8.1.4, 1.2.4.2
   2-Oxoglutarate + CoA + NAD+ => CO2 + NADH + Succinyl-CoA  (mitochondrion)
   Rhea 27789, 27787; KEGG R08549; MetaNetX MNXR95655

5. Succinate  CoA ligase  ADP forming, EC 6.2.1.5
   ATP + CoA + Succinate <=> ADP + Phosphate + Succinyl-CoA  (mitochondrion)
   Rhea 17661, 17662; KEGG R00405; MetaNetX MNXR104635

6. Aconitate hydratase, EC 4.2.1.3
   Citrate => Isocitrate  (cytoplasm)
   Rhea 10338, 10337; KEGG R01324; MetaNetX MNXR95384

7. Isocitrate dehydrogenase (NADP), EC 1.1.1.42
   Isocitrate + NADP+ => 2-Oxoglutarate + CO2 + NADPH  (cytoplasm)
   Rhea 19631, 19629; KEGG R00267; MetaNetX MNXR100781

8. 2 oxoglutarate decarboxylase, EC 4.1.1.71
   2-Oxoglutarate + H+ => CO2 + Succinic semialdehyde  (cytoplasm)
   Rhea 10526, 10527; KEGG R00272; MetaNetX MNXR102243

9. Aconitase (half-reaction B, Isocitrate hydro-lyase), EC 4.2.1.3
   Cis-Aconitate + H2O <=> Isocitrate  (cytoplasm)
   Rhea 22144, 22146; KEGG R01900; MetaNetX MNXR95387

10. Citrate synthase, EC 2.3.3.16, 2.3.3.1, 2.3.3.3
   Acetyl-CoA + H2O + Oxaloacetate => Citrate + CoA + H+  (cytoplasm)
   Rhea 16846, 16847; KEGG R00351; MetaNetX MNXR96920

11. Aconitase (half-reaction A, Citrate hydro-lyase), EC 4.2.1.3
   Citrate <=> Cis-Aconitate + H2O  (cytoplasm)
   Rhea 10230, 10228; KEGG R01325; MetaNetX MNXR95386

12. Citrate lyase, EC 4.1.3.6
   Citrate => Acetate + Oxaloacetate  (cytoplasm)
   Rhea 10761, 10760; KEGG R00362; MetaNetX MNXR96731

13. Malate dehydrogenase, EC 1.1.1.299, 1.1.1.37
   L-Malate + NAD+ <=> H+ + NADH + Oxaloacetate  (cytoplasm)
   Rhea 21432, 21433; KEGG R00342; MetaNetX MNXR101439

14. ATP-Citrate lyase, EC 2.3.3.8, 4.1.3.6
   ATP + Citrate + CoA => Acetyl-CoA + ADP + Oxaloacetate + Phosphate  (cytoplasm)
   Rhea 21162, 21161; KEGG R00352; MetaNetX MNXR95268

15. FRD, EC 1.3.5.1
   FADH2 + Fumarate => FAD + Succinate  (cytoplasm)
   Rhea 30343, 30344; KEGG R00408; MetaNetX MNXR99636

16. Succinate dehydrogenase, EC 1.3.5.1
   FAD + Succinate => FADH2 + Fumarate  (cytoplasm)
   Rhea 30343, 30344; KEGG R00408; MetaNetX MNXR99636

17. Fumarase, EC 4.2.1.2
   Fumarate + H2O => L-Malate  (cytoplasm)
   Rhea 12461, 12460; KEGG R01082; MetaNetX MNXR99705